AGORA2 Escherichia coli 95 1288: Phenylalanine metabolism
Organism: Escherichia coli 95 1288
33 reactions and 36 genes.

- 3-hydroxycinnamic acid + H+ + NADH + O2 => 2,3-dihydroxicinnamic acid + H2O + NAD+ in the cytosol. 3-hydroxycinnamate hydroxylase (EC 1.14.13.-), encoded by BE14_RS22365.
- 2,3-dihydroxicinnamic acid + O2 => H+ + 2-hydroxy-6-ketononatrienedioate in the cytosol. 2,3-dihydroxycinnamate 1,2-dioxygenase (EC 1.13.11.16), encoded by BE14_RS22360.
- H2O + 2-hydroxy-6-ketononatrienedioate => Fumarate + H+ + 2-Oxopent-4-enoate in the cytosol. 2-hydroxy-6-ketononotrienedioate hydrolase (EC 3.7.1.14), encoded by BE14_RS22355.
- H2O + 2-Oxopent-4-enoate => 4-Hydroxy-2-oxopentanoate in the cytosol. 2-oxopent-4-enoate hydratase (EC 4.2.1.80), encoded by WP_000160723.1 or BE14_RS22350.
- 4-Hydroxy-2-oxopentanoate => Acetaldehyde + Pyruvate in the cytosol. 4-hydroxy-2-oxopentanoate aldolase (EC 4.1.3.39), encoded by (WP_001013510.1 or BE14_RS22340) or (WP_001013510.1 or BE14_RS22340).
- 3-(3-hydroxy-phenyl)propionate + H+ + NADH + O2 => 3-(2,3-Dihydroxyphenyl)propanoate + H2O + NAD+ in the cytosol. 3-(3-hydroxy-phenyl)propionate hydroxylase (EC 1.14.13.-), encoded by BE14_RS22365.
- 3-(2,3-Dihydroxyphenyl)propanoate + O2 => H+ + 2-Hydroxy-6-oxonona-2,4-diene-1,9-dioate in the cytosol. 2,3-dihydroxypheylpropionate 1,2-dioxygenase (EC 1.13.11.16), encoded by BE14_RS22360.
- H2O + 2-Hydroxy-6-oxonona-2,4-diene-1,9-dioate => H+ + 2-Oxopent-4-enoate + Succinate in the cytosol. 2-hydroxy-6-ketonona-2,4-dienedioic acid hydrolase (EC 3.7.1.-), encoded by BE14_RS22355.
- D-Erythrose 4-phosphate + H2O + Phosphoenolpyruvate => 2-Dehydro-3-deoxy-D-arabino-heptonate 7-phosphate + phosphate in the cytosol. 3-deoxy-D-arabino-heptulosonate 7-phosphate synthetase (EC 4.1.2.15), encoded by (BE14_RS11905 or BE14_RS14270 or BE14_RS09560) and unknown genes.
- 2-Dehydro-3-deoxy-D-arabino-heptonate 7-phosphate => 3-Dehydroquinate + phosphate in the cytosol. 3-dehydroquinate synthase (EC 4.2.3.4), encoded by BE14_RS06165 or WP_000439863.1.
- 3-Dehydroquinate => 3-Dehydroshikimate + H2O in the cytosol. 3-dehydroquinate dehydratase, irreversible (EC 4.2.1.10), encoded by BE14_RS14335.
- 3-Dehydroshikimate + H+ + NADPH <=> NADP+ + Shikimate in the cytosol. shikimate dehydrogenase (EC 1.1.1.25), encoded by BE14_RS06400 or BE14_RS14340 or WP_000451254.1 or WP_000383479.1.
- NAD+ + Shikimate <=> 3-Dehydroshikimate + H+ + NADH in the cytosol. shikimate:NAD+ 3-oxidoreductase, encoded by WP_000383479.1.
- ATP + Shikimate => ADP + H+ + Shikimate 5-phosphate in the cytosol. shikimate kinase (EC 2.7.1.71), encoded by 1005407.3.3726_1.peg.
- Phosphoenolpyruvate + Shikimate 5-phosphate <=> 5-O-(1-Carboxyvinyl)-3-phosphoshikimate + phosphate in the cytosol. 3-phosphoshikimate 1-carboxyvinyltransferase (EC 2.5.1.19), encoded by 1005407.3.939_6.peg.
- 5-O-(1-Carboxyvinyl)-3-phosphoshikimate => chorismate + phosphate in the cytosol. chorismate synthase (EC 4.2.3.5), encoded by 1005407.3.2744.peg.
- chorismate => Prephenate in the cytosol. chorismate mutase (EC 5.4.99.5), encoded by 1005407.3.3002_10_13.peg or 1005407.3.3003_10_23.peg.
- L-Arogenate + 2-Oxoglutarate <=> L-glutamate + Prephenate in the cytosol. L-arogenate aminotransferase, encoded by WP_001303670.1 or BE14_RS07350.
- 2-Oxoglutarate + L-phenylalanine <=> L-glutamate + keto-phenylpyruvate in the cytosol. Phenylalanine Transaminase (EC 2.6.1.1, 2.6.1.42, 2.6.1.5, 2.6.1.57, 2.6.1.58, 2.6.1.9), encoded by 1005407.3.2352_20.peg or 1005407.3.4544_16.peg or 1005407.3.959_16_21.peg or 1005407.3.959_16_21.peg.
- L-Arogenate + Oxaloacetate <=> L-aspartate + Prephenate in the cytosol. L-arogenate:2-oxoglutarate aminotransferase (EC 2.6.1.57), encoded by 1005407.3.2352_20.peg or 1005407.3.4544_16.peg or 1005407.3.959_16_21.peg or 1005407.3.959_16_21.peg.
- H+ + Prephenate => CO2 + H2O + keto-phenylpyruvate in the cytosol. prephenate dehydratase (EC 4.2.1.51), encoded by 1005407.3.3002_10_13.peg.
- NADP+ + Quinate <=> 3-Dehydroquinate + H+ + NADPH in the cytosol. L-quinate:NADP+ 3-oxidoreductase, encoded by WP_000383479.1.
- NAD+ + Quinate <=> 3-Dehydroquinate + H+ + NADH in the cytosol. Quinate:NAD+ 5-oxidoreductase, encoded by WP_000383479.1.
- H+ + Melilotate + NADH + O2 => 3-(2,3-Dihydroxyphenyl)propanoate + H2O + NAD+ in the cytosol. Melilotate 3-monooxygenase (EC 1.14.13.4), encoded by BE14_RS22365.
- ATP + CoA + phenylacetate => AMP + phenylacetyl-CoA(4-) + Diphosphate in the cytosol. Phenylacetate Coenzyme A Ligase (EC 6.2.1.30), no gene assigned.
- H2O + O2 + phenylacetyl-CoA(4-) => cis-dihydrodiol derivative of phenylacetyl-CoA in the cytosol. predicted multicomponent oxygenase/reductase subunit for phenylacetic acid degradation (EC 1.14.13.149), no gene assigned.
- CoA + cis-dihydrodiol derivative of phenylacetyl-CoA + H2O => Acetyl-CoA + 3-hydroxyadipyl-CoA in the cytosol. Beta-ketoadipyl-CoA thiolase (EC 2.3.1.16), no gene assigned.
- H+ + L-phenylalanine => CO2 + 2-phenylethanamine in the cytosol. L-Phenylalanine Carboxy-Lyase (EC 4.1.1.28, 4.1.1.53), encoded by WP_001005582.1 or BE14_RS02935.
- H+ + NADH + O2 + Phenylpropanoate => cis-3-(3-carboxyethyl)-3,5-cyclohexadiene-1,2-diol + NAD+ in the cytosol. Phenylpropanoate Dioxygenase (EC 1.14.12.19), encoded by BE14_RS09840 or BE14_RS09835 or (BE14_RS09830 and BE14_RS09820).
- cis-3-(3-carboxyethyl)-3,5-cyclohexadiene-1,2-diol + NAD+ => 3-(2,3-Dihydroxyphenyl)propanoate + H+ + NADH in the cytosol. 2,3-dihydroxyphenylpropionate dehydrogenase (EC 1.3.1.87), encoded by BE14_RS09825.
- L-phenylalanine <=> trans-Cinnamate + Ammonium in the cytosol. L-Phenylalanine ammonia-lyase, encoded by WP_001301840.1 or BE14_RS28400.
- trans-Cinnamate + H+ + NADH + O2 => cis-3-(3-carboxyethenyl)-3,5-cyclohexadiene-1,2-diol + NAD+ in the cytosol. Cinnamate dioxygenase (EC 1.14.12.19, 1.14.12.-), encoded by BE14_RS09840 or BE14_RS09835.
- cis-3-(3-carboxyethenyl)-3,5-cyclohexadiene-1,2-diol + NAD+ => 2,3-dihydroxicinnamic acid + H+ + NADH in the cytosol. 2,3-dihydroxycinnamate dehydrogenase (EC 1.3.1.87), encoded by BE14_RS09825.

Genes: BE14_RS22365, 1005407.3.3002_10_13.peg, 1005407.3.3003_10_23.peg, 1005407.3.2744.peg, BE14_RS09840, BE14_RS09835, BE14_RS11905, BE14_RS14270, BE14_RS09560, BE14_RS09825, BE14_RS22360, BE14_RS06165, WP_000439863.1, BE14_RS14335, BE14_RS22355, WP_001013510.1, BE14_RS22340, WP_001303670.1, BE14_RS07350, 1005407.3.2352_20.peg, 1005407.3.4544_16.peg, 1005407.3.959_16_21.peg, WP_000160723.1, BE14_RS22350, WP_001005582.1, BE14_RS02935, BE14_RS09830, BE14_RS09820, 1005407.3.939_6.peg, WP_001301840.1, BE14_RS28400, WP_000383479.1, BE14_RS06400, BE14_RS14340, WP_000451254.1, 1005407.3.3726_1.peg